One subsystem of biomass (sysbiolux/ISB705MetabolicNetworkModeling), a genome-scale metabolic model of Homo sapiens: 3 reactions and 7 genes.

1. Lysosomal Acid Phosphorylase (CoA)
   H2O + CoA => Dephospho-CoA + Phosphate  (lysosome)
   Genes: ACP2 or ACP3 or ACP6 or ACP5
   MetaNetX MNXR101016

2. Phosphatase (Pan4P), EC 3.1.3.-
   H2O + Pantetheine 4'-phosphate => Phosphate + Palmityl-CoA  (cytosol)
   KEGG R10748; MetaNetX MNXR102343

3. (R)-Pantetheine Amidohydrolase, EC 3.5.1.92
   H2O + Palmityl-CoA => Pantothenic acid + Cysteamine  (cytosol)
   Genes: (VNN1 and VNN2 and VNN3P) or (VNN1 and VNN2 and VNN3P) or (VNN1 and VNN2 and VNN3P) or (VNN1 and VNN3P and VNN2) or (VNN2 and VNN1 and VNN3P) or (VNN1 and VNN3P and VNN2)
   KEGG R02973; MetaNetX MNXR103049

Genes: ACP2, ACP3, ACP6, ACP5, VNN1, VNN2, VNN3P

Subsystem: CoA catabolism